Fatty acid biosynthesis in an organism or community that the file does not name
Subsystem of FNEB7-bin-2_model_KBase_model (celawson87/reverseEcology), a genome-scale metabolic model of an organism or community that the file does not name. It holds 26 reactions and 12 genes.
The model file names no subsystems; reactions are grouped by the subsystem or pathway that their identifiers have in BiGG, VMH, KEGG or MetaCyc, so a group may be only a fragment of its pathway.

- NADH + 2 H+ + (2E)-Dodecenoyl-[acp] → NAD + Dodecanoyl-ACP in the cytosol_0. Dodecanoyl acyl carrier protein malonyl CoA C acyltransferasedecarboxylating oxoacyl and enoyl reducing (EC 1.3.1.9, 2.3.1.86), encoded by FNEB7-bin-2.genome.CDS.2033.
- Dodecanoyl-ACP + Malonyl-acyl-carrierprotein- → CO2 + 3-oxotetradecanoyl-acp + ACP in the cytosol_0. dodecanoyl acyl carrier protein malonyl acyl carrier protein C acyltransferase decarboxylating (EC 2.3.1.179, 2.3.1.180, 2.3.1.41), encoded by ((FNEB7-bin-2.genome.CDS.1491)) or ((FNEB7-bin-2.genome.CDS.448 or FNEB7-bin-2.genome.CDS.1738)).
- NADP + HMA ⇌ NADPH + 3-oxotetradecanoyl-acp in the cytosol_0. 3R 3 Hydroxytetradecanoyl acyl carrier protein NADP oxidoreductase (EC 1.1.1.100, 2.3.1.85, 2.3.1.86), encoded by FNEB7-bin-2.genome.CDS.2277 or FNEB7-bin-2.genome.CDS.2034 or FNEB7-bin-2.genome.CDS.108 or FNEB7-bin-2.genome.CDS.2174 or FNEB7-bin-2.genome.CDS.1313 or FNEB7-bin-2.genome.CDS.2269.
- CoA + H+ + hexadecanoyl-acp ⇌ Palmitoyl-CoA + ACP in the cytosol_0. Acyl carrier protein acetyltransferase, encoded by FNEB7-bin-2.genome.CDS.1895.
- H+ + Malonyl-CoA + ACP ⇌ CoA + Malonyl-acyl-carrierprotein- in the cytosol_0. Malonyl CoA acyl carrier protein S malonyltransferase (EC 2.3.1.39, 2.3.1.85, 2.3.1.86), encoded by FNEB7-bin-2.genome.CDS.1895.
- Butyryl-ACP + Malonyl-acyl-carrierprotein- → CO2 + 3-Oxohexanoyl-[acp] + ACP in the cytosol_0. butyryl acyl carrier protein malonyl acyl carrier protein C acyltransferase decarboxylating (EC 2.3.1.179, 2.3.1.180, 2.3.1.41), encoded by ((FNEB7-bin-2.genome.CDS.1491)) or ((FNEB7-bin-2.genome.CDS.1738 or FNEB7-bin-2.genome.CDS.448)).
- NADP + D-3-Hydroxyhexanoyl-[acp] ⇌ NADPH + 3-Oxohexanoyl-[acp] in the cytosol_0. (3R)-3-Hydroxyhexanoyl-[acyl-carrier-protein]:NADP+ oxidoreductase (EC 1.1.1.100, 2.3.1.85, 2.3.1.86), encoded by FNEB7-bin-2.genome.CDS.1313 or FNEB7-bin-2.genome.CDS.2269 or FNEB7-bin-2.genome.CDS.2174 or FNEB7-bin-2.genome.CDS.2277 or FNEB7-bin-2.genome.CDS.2034 or FNEB7-bin-2.genome.CDS.108.
- Acetyl-CoA + ACP ⇌ CoA + Acetyl-ACP in the cytosol_0. acetyl-CoA:[acyl-carrier-protein] S-acetyltransferase (EC 2.3.1.179, 2.3.1.180, 2.3.1.38), encoded by FNEB7-bin-2.genome.CDS.1491.
- Malonyl-acyl-carrierprotein- + Acetyl-ACP → CO2 + Acetoacetyl-ACP + ACP in the cytosol_0. Acyl acyl carrier protein malonyl acyl carrier protein C acyltransferase decarboxylating (EC 2.3.1.179, 2.3.1.180, 2.3.1.41), encoded by ((FNEB7-bin-2.genome.CDS.1491)) or ((FNEB7-bin-2.genome.CDS.1738 or FNEB7-bin-2.genome.CDS.448)).
- NADP + (R)-3-Hydroxybutanoyl-[acyl-carrier protein] ⇌ NADPH + Acetoacetyl-ACP in the cytosol_0. (3R)-3-Hydroxybutanoyl-[acyl-carrier protein]:NADP+ oxidoreductase (EC 1.1.1.100, 2.3.1.85, 2.3.1.86), encoded by FNEB7-bin-2.genome.CDS.1313 or FNEB7-bin-2.genome.CDS.2269 or FNEB7-bin-2.genome.CDS.2174 or FNEB7-bin-2.genome.CDS.2277 or FNEB7-bin-2.genome.CDS.2034 or FNEB7-bin-2.genome.CDS.108.
- H+ + Hexanoyl-ACP + Malonyl-acyl-carrierprotein- → CO2 + 3-oxooctanoyl-acp + ACP in the cytosol_0. hexanoyl acyl carrier protein malonyl acyl carrier protein C acyltransferase decarboxylating (EC 2.3.1.179, 2.3.1.180, 2.3.1.41), encoded by ((FNEB7-bin-2.genome.CDS.1491)) or ((FNEB7-bin-2.genome.CDS.1738 or FNEB7-bin-2.genome.CDS.448)).
- NADP + (R)-3-Hydroxyoctanoyl-[acyl-carrier protein] ⇌ NADPH + H+ + 3-oxooctanoyl-acp in the cytosol_0. (3R)-3-Hydroxyoctanoyl-[acyl-carrier-protein]:NADP+ oxidoreductase (EC 1.1.1.100, 2.3.1.85, 2.3.1.86), encoded by FNEB7-bin-2.genome.CDS.2269 or FNEB7-bin-2.genome.CDS.1313 or FNEB7-bin-2.genome.CDS.2174 or FNEB7-bin-2.genome.CDS.108 or FNEB7-bin-2.genome.CDS.2034 or FNEB7-bin-2.genome.CDS.2277.
- Decanoyl-ACP + Malonyl-acyl-carrierprotein- → CO2 + 3-oxododecanoyl-acp + ACP in the cytosol_0. Decanoyl acyl carrier protein malonyl acyl carrier protein C acyltransferase decarboxylating (EC 2.3.1.179, 2.3.1.180, 2.3.1.41), encoded by ((FNEB7-bin-2.genome.CDS.1491)) or ((FNEB7-bin-2.genome.CDS.1738 or FNEB7-bin-2.genome.CDS.448)).
- NADP + D-3-Hydroxydodecanoyl-[acp] ⇌ NADPH + 3-oxododecanoyl-acp in the cytosol_0. (3R)-3-Hydroxydodecanoyl-[acyl-carrier-protein]:NADP+ oxidoreductase (EC 1.1.1.100, 2.3.1.85, 2.3.1.86), encoded by FNEB7-bin-2.genome.CDS.2277 or FNEB7-bin-2.genome.CDS.2034 or FNEB7-bin-2.genome.CDS.108 or FNEB7-bin-2.genome.CDS.1313 or FNEB7-bin-2.genome.CDS.2269 or FNEB7-bin-2.genome.CDS.2174.
- Myristoyl-ACP + Malonyl-acyl-carrierprotein- → CO2 + 3-oxohexadecanoyl-acp + ACP in the cytosol_0. Tetradecanoyl acyl carrier protein malonyl acyl carrier protein C acyltransferase decarboxylating (EC 2.3.1.179, 2.3.1.180, 2.3.1.41), encoded by ((FNEB7-bin-2.genome.CDS.1491)) or ((FNEB7-bin-2.genome.CDS.448 or FNEB7-bin-2.genome.CDS.1738)).
- NADP + R-3-hydroxypalmitoyl-acyl-carrierprotein- ⇌ NADPH + 3-oxohexadecanoyl-acp in the cytosol_0. (3R)-3-Hydroxypalmitoyl-[acyl-carrier-protein]:NADP+ oxidoreductase (EC 1.1.1.100, 2.3.1.85, 2.3.1.86), encoded by FNEB7-bin-2.genome.CDS.1313 or FNEB7-bin-2.genome.CDS.2269 or FNEB7-bin-2.genome.CDS.2174 or FNEB7-bin-2.genome.CDS.2034 or FNEB7-bin-2.genome.CDS.2277 or FNEB7-bin-2.genome.CDS.108.
- Octanoyl-ACP + Malonyl-acyl-carrierprotein- → CO2 + 3-oxodecanoyl-acp + ACP in the cytosol_0. Octanoyl acyl carrier protein malonyl acyl carrier protein C acyltransferase decarboxylating (EC 2.3.1.179, 2.3.1.180, 2.3.1.41), encoded by ((FNEB7-bin-2.genome.CDS.1491)) or ((FNEB7-bin-2.genome.CDS.448 or FNEB7-bin-2.genome.CDS.1738)).
- NADP + (R)-3-Hydroxydecanoyl-[acyl-carrier protein] ⇌ NADPH + H+ + 3-oxodecanoyl-acp in the cytosol_0. (3R)-3-Hydroxydecanoyl-[acyl-carrier-protein]:NADP+ oxidoreductase (EC 1.1.1.100, 2.3.1.85, 2.3.1.86), encoded by FNEB7-bin-2.genome.CDS.108 or FNEB7-bin-2.genome.CDS.2277 or FNEB7-bin-2.genome.CDS.2034 or FNEB7-bin-2.genome.CDS.2174 or FNEB7-bin-2.genome.CDS.2269 or FNEB7-bin-2.genome.CDS.1313.
- NADH + 2 H+ + (2E)-Decenoyl-[acp] → NAD + Decanoyl-ACP in the cytosol_0. Decanoyl acyl carrier protein malonyl CoA C acyltransferasedecarboxylating oxoacyl and enoyl reducing (EC 1.3.1.9, 2.3.1.86), encoded by FNEB7-bin-2.genome.CDS.2033.
- NADH + 2 H+ + But-2-enoyl-[acyl-carrier protein] → NAD + Butyryl-ACP in the cytosol_0. Butyryl acyl carrier protein malonyl CoA C acyltransferasedecarboxylating oxoacyl and enoyl reducing (EC 1.3.1.9, 2.3.1.86), encoded by FNEB7-bin-2.genome.CDS.2033.
- NADH + H+ + (2E)-Octadecenoyl-[acp] ⇌ NAD + Stearoyl-[acyl-carrier protein] in the cytosol_0. rxn07579 (EC 1.3.1.-, 1.3.1.9), encoded by FNEB7-bin-2.genome.CDS.2033.
- NADH + H+ + (2E)-Octenoyl-[acp] → NAD + Octanoyl-ACP in the cytosol_0. Octanoyl acyl carrier protein malonyl CoA C acyltransferasedecarboxylating oxoacyl and enoyl reducing (EC 1.3.1.9, 2.3.1.86), encoded by FNEB7-bin-2.genome.CDS.2033.
- ATP + CoA + Palmitate → PPi + AMP + H+ + Palmitoyl-CoA in the cytosol_0. Palmitate:CoA ligase (AMP-forming) (EC 6.2.1.3), encoded by FNEB7-bin-2.genome.CDS.2067.
- NADH + H+ + (2E)-Hexadecenoyl-[acp] → NAD + hexadecanoyl-acp in the cytosol_0. Hexadecanoyl acyl carrier protein malonyl CoA C acyltransferasedecarboxylating oxoacyl and enoyl reducing (EC 1.3.1.9, 2.3.1.86), encoded by FNEB7-bin-2.genome.CDS.2033.
- NADH + 2 H+ + (2E)-Tetradecenoyl-[acp] → NAD + Myristoyl-ACP in the cytosol_0. Tetradecanoyl acyl carrier protein malonyl CoA C acyltransferasedecarboxylating oxoacyl and enoyl reducing (EC 1.3.1.9, 2.3.1.86), encoded by FNEB7-bin-2.genome.CDS.2033.
- NADH + H+ + (2E)-Hexenoyl-[acp] → NAD + Hexanoyl-ACP in the cytosol_0. Hexanoyl acyl carrier protein malonyl CoA C acyltransferasedecarboxylating oxoacyl and enoyl reducing (EC 1.3.1.9, 2.3.1.86), encoded by FNEB7-bin-2.genome.CDS.2033.

Genes: FNEB7-bin-2.genome.CDS.1491, FNEB7-bin-2.genome.CDS.1738, FNEB7-bin-2.genome.CDS.448, FNEB7-bin-2.genome.CDS.2033, FNEB7-bin-2.genome.CDS.1895, FNEB7-bin-2.genome.CDS.1313, FNEB7-bin-2.genome.CDS.2269, FNEB7-bin-2.genome.CDS.2174, FNEB7-bin-2.genome.CDS.2034, FNEB7-bin-2.genome.CDS.2277, FNEB7-bin-2.genome.CDS.108, FNEB7-bin-2.genome.CDS.2067